4-nitrophenol degradation II in an organism or community that the file does not name
Subsystem of GCA_003315195.1 (dienerlab/2026_strain_course), a genome-scale metabolic model of an organism or community that the file does not name. It holds 3 reactions and 3 genes.

1. 3-oxoadipate:NAD+ oxidoreductase, EC 1.3.1.32
   H+ + NADH + Maleylacetate => NAD + 3-Oxoadipate  (cytosol)
   Genes: QNRV01000001_1_62 or QNRV01000014_1_13 or QNRV01000023_1_28
   KEGG R02988; MetaNetX MNXR107871

2. 3-oxoadipate:NADP+ oxidoreductase, EC 1.3.1.32
   H+ + NADPH + Maleylacetate => NADP + 3-Oxoadipate  (cytosol)
   Genes: QNRV01000001_1_62 or QNRV01000014_1_13 or QNRV01000023_1_28
   KEGG R02989; MetaNetX MNXR107872

3. maleylacetate reductase, EC 1.3.1.32
   H+ + NADH + 5-Methylmaleylacetate => NAD + 2-Methyl-3-oxoadipate  (cytosol)
   Genes: QNRV01000001_1_62 or QNRV01000014_1_13 or QNRV01000023_1_28